857099.9 (emmamglass/PATHGENN): Citrate cycle (TCA cycle)
Organism: Streptococcus mutans OMZ175
7 reactions and 9 genes.
The model file names no subsystems; reactions are grouped by the subsystem or pathway that their identifiers have in BiGG, VMH, KEGG or MetaCyc, so a group may be only a fragment of its pathway.
Identifiers like lpd:AYR62_15150 are KEGG genes, often of other species, which seem to stand in for this genome's matching genes.

- Succinate + Q <=> QH2 + Fumarate in the cytosol. Complex_II (EC 1.3.5.1), encoded by lpd:AYR62_15150 or lpx:ASU28_14005 or abae:CL176_06560 or smut:SMUGS5_06285 or bcir:C2I06_14410.
- ATP + Pyruvate + H2CO3 => ADP + Phosphate + Oxaloacetate + H+ in the cytosol. Pyruvic Carboxylase (EC 6.4.1.1), encoded by emt:CPZ25_016565.
- H2O + Acetyl-CoA + Oxaloacetate => CoA + H+ + Citrate in the cytosol. Citrate Synthase (EC 2.3.3.1, 2.3.3.16, 2.3.3.3), encoded by smu:SMU_671.
- Citrate <=> H2O + cis-Aconitate in the cytosol. Aconitate Hydratase (EC 4.2.1.3, 4.2.1.4), encoded by smut:SMUGS5_02955.
- cis-Aconitate + H2O <=> Isocitrate in the cytosol. Aconitate Hydratase, Cytoplasmic, Putative / Citrate Hydro-Lyase/Aconitase, Putative (EC 4.2.1.3), encoded by smut:SMUGS5_02955.
- Isocitrate + NADP <=> NADPH + H+ + Oxalosuccinate in the cytosol. Isocitrate:Nadp+ Oxidoreductase (EC 1.1.1.42), encoded by smj:SMULJ23_1320.
- Oxalosuccinate + H+ => CO2 + 2-Oxoglutarate in the cytosol. IDH (ambiguous) (EC 1.1.1.42, 4.1.1.-), encoded by smj:SMULJ23_1320.